Path2Models BMID000000141683: Lipopolysaccharide biosynthesis
Organism: Flavobacterium indicum (strain DSM 17447 / CIP 109464 / GPTSA100-9)
12 reactions and 12 genes.
The model assigns no subsystems; reactions are grouped by the KEGG pathway of their KEGG reaction, so a group may be only a fragment of its pathway. Arrows are two-way because the pipeline did not curate directions.

reaction | equation | compartment | EC | gene rule | PMID
MNXR37169_i: R05146 | (KDO)2-(lauroyl)-lipid IVA + holo-[acyl-carrier protein] ⇌ a dodecanoyl-[acp] + (KDO)2-lipid IVA | intracellular | 2.3.1.- | KQS_09020 | -
MNXR3620_i: CMP-3-deoxy-D-manno-oct-2-ulosonate:(KDO)-lipid IVA 3-deoxy-D-manno-oct-2-ulosonate transferase | H(+) + CMP + (KDO)2-lipid IVA ⇌ (KDO)-lipid IVA + CMP-3-deoxy-D-manno-octulosonate | intracellular | 2.4.99.13 | KQS_12000 | -
MNXR3174_i: CTP:3-deoxy-D-manno-octulosonate cytidylyltransferase | H(+) + diphosphate(3-) + CMP-3-deoxy-D-manno-octulosonate ⇌ CTP(3-) + 3-deoxy-D-manno-octulosonate | intracellular | 2.7.7.38 | KQS_06710 | -
MNXR3175_i: 3-Deoxy-D-manno-octulosonate-8-phosphate 8-phosphohydrolase | phosphate + 3-deoxy-D-manno-octulosonate ⇌ 8-phosphonato-3-deoxy-D-manno-oct-2-ulosonate(3-) + H2O | intracellular | 3.1.3.45 | KQS_07220 | -
MNXR3176_i: phosphoenolpyruvate:D-arabinose-5-phosphate C-(1-carboxyvinyl)transferase (phosphate-hydrolysing, 2-carboxy-2-oxoethyl-forming) | D-arabinose 5-phosphate + H2O + phosphoenolpyruvate ⇌ 8-phosphonato-3-deoxy-D-manno-oct-2-ulosonate(3-) + phosphate | intracellular | 2.5.1.55, 4.1.2.16 | KQS_07905 | -
MNXR3619_i: CMP-3-deoxy-D-manno-oct-2-ulosonate:lipid IVA 3-deoxy-D-manno-oct-2-ulosonate transferase | H(+) + (KDO)-lipid IVA + CMP ⇌ lipid IVA(4-) + CMP-3-deoxy-D-manno-octulosonate | intracellular | 2.4.99.12 | KQS_12000 | -
MNXR5010_i: ATP:2,3,2',3'-tetrakis(3-hydroxytetradecanoyl)-D-glucosaminyl-beta-D-1,6-glucosaminyl-alpha-phosphate 4-O'-phosphotransferase | H(+) + lipid IVA(4-) + ADP ⇌ lipid A disaccharide + ATP | intracellular | 2.7.1.130 | KQS_10670 | -
MNXR55674_i: UDP-2,3-bis(3-hydroxytetradecanoyl)glucosamine:2,3-bis-(3-hydroxytetradecanoyl)-alpha-D-glucosaminyl-1-phosphate 2,3-bis(3-hydroxytetradecanoyl)-glucosaminyltransferase | H(+) + lipid A disaccharide + UDP ⇌ UDP-2,3-bis(3-hydroxytetradecanoyl)-D-glucosamine(2-) + lipid X(2-) | intracellular | 2.4.1.182 | KQS_01540 | -
MNXR5314_i: UDP-2,3-bis[(3R)-3-hydroxymyristoyl]-alpha-D-glucosamine 2,3-bis[(3R)-3-hydroxymyristoyl]-beta-D-glucosaminyl 1-phosphate phosphohydrolase | 2 H(+) + lipid X(2-) + UMP(2-) ⇌ UDP-2,3-bis(3-hydroxytetradecanoyl)-D-glucosamine(2-) + H2O | intracellular | 3.6.1.54 | KQS_01290 | -
MNXR36061_i: (3R)-3-hydroxymyristoyl-[acyl-carrier protein]:UDP-3-O-[(3R)-3-hydroxymyristoyl]-alpha-D-glucosamine N-acetyltransferase | UDP-2,3-bis(3-hydroxytetradecanoyl)-D-glucosamine(2-) + holo-[acyl-carrier protein] ⇌ (3R)-3-Hydroxytetradecanoyl-[acyl-carrier protein] + UDP-3-O-[(3R)-3-hydroxytetradecanoyl]-D-glucosamine(1-) | intracellular | 2.3.1.191 | KQS_07035 or KQS_07055 | -
MNXR36064_i: (R)-3-Hydroxytetradecanoly-[acyl-carrier-protein]:UDP-N-acetyl-glucosamine 3-O-(3-hydroxytetradecanoyl)transferase | UDP-3-O-[(3R)-3-hydroxytetradecanoyl]-N-acetyl-alpha-D-glucosamine + holo-[acyl-carrier protein] ⇌ (3R)-3-Hydroxytetradecanoyl-[acyl-carrier protein] + UDP-N-acetyl-alpha-D-glucosamine(2-) | intracellular | 2.3.1.129 | KQS_07045 | -
MNXR56025_i: UDP-3-O-[(3R)-3-hydroxymyristoyl]-N-acetylglucosamine amidohydrolase | H2O + UDP-3-O-[(3R)-3-hydroxytetradecanoyl]-N-acetyl-alpha-D-glucosamine ⇌ UDP-3-O-[(3R)-3-hydroxytetradecanoyl]-D-glucosamine(1-) + acetate | intracellular | 3.5.1.108 | KQS_07050 | -